Aspergillus_iDU1756 (27410/27410-group-assigment-group_6_coool): Reactions with no subsystem (part 2 of 8)
Organism: an organism or community that the file does not name
1294 reactions and 1401 genes.

- Coenzyme A + Hexadecanoyl-[acp] <-> Acyl-carrier protein + Hexadecanoyl-CoA in the cytoplasm. [ACP]acetyltransferase, encoded by 1169239.
- Hexadecenoyl-[acp] + Coenzyme A <-> Acyl-carrier protein + Hexadecenoyl-CoA in the cytoplasm. [ACP]acetyltransferase, encoded by 1163079.
- Coenzyme A + Hexadecadienoyl-[acp] <-> Hexadecadienoyl-CoA + Acyl-carrier protein in the cytoplasm. [ACP]acetyltransferase, encoded by 1163079.
- Coenzyme A + Heptadecanoyl-[acp] <-> Acyl-carrier protein + Heptadecanoyl-CoA in the cytoplasm. [ACP]acetyltransferase, encoded by 1163079.
- Coenzyme A + Heptadecenoyl-[acp] <-> Acyl-carrier protein + Heptadecenoyl-CoA in the cytoplasm. [ACP]acetyltransferase, encoded by 1163079.
- Octadecanoyl-[acp] + Coenzyme A <-> Octadecanoyl-CoA + Acyl-carrier protein in the cytoplasm. [ACP]acetyltransferase, encoded by 1163079.
- Coenzyme A + Octadecenoyl-[acp] <-> Octadecenoyl-CoA + Acyl-carrier protein in the cytoplasm. [ACP]acetyltransferase, encoded by 1163079.
- Octadecadienoyl-[acp] + Coenzyme A <-> Octadecadienoyl-CoA + Acyl-carrier protein in the cytoplasm. [ACP]acetyltransferase, encoded by 1163079.
- Octadecatrienoyl-[acp] + Coenzyme A <-> Acyl-carrier protein + Octadecatrienoyl-CoA in the cytoplasm. [ACP]acetyltransferase, encoded by 1163079.
- Coenzyme A + Nonadecanoyl-[acp] <-> Nonadecanoyl-CoA + Acyl-carrier protein in the cytoplasm. [ACP]acetyltransferase, encoded by 1163079.
- Coenzyme A + Nonadecenoyl-[acp] <-> Nonadecenoyl-CoA + Acyl-carrier protein in the cytoplasm. [ACP]acetyltransferase, encoded by 1163079.
- Coenzyme A + Nonadecadienoyl-[acp] <-> Nonadecadienoyl-CoA + Acyl-carrier protein in the cytoplasm. [ACP]acetyltransferase, encoded by 1163079.
- Coenzyme A + Eicosanoyl-[acp] <-> Eicosanoyl-CoA + Acyl-carrier protein in the cytoplasm. [ACP]acetyltransferase, encoded by 1163079.
- Carnitine + Eicosanoyl-CoA <-> Coenzyme A + Eicosanoyl-carnitine in the cytoplasm. Carnitine O-acetyltransferase, encoded by 1147405 or 1168796.
- Nonadecadienoyl-CoA + Carnitine <-> Nonadecadienoyl-carnitine + Coenzyme A in the cytoplasm. Carnitine O-acetyltransferase, encoded by 1147405 or 1168796.
- Nonadecenoyl-CoA + Carnitine <-> Coenzyme A + Nonadecenoyl-carnitine in the cytoplasm. Carnitine O-acetyltransferase, encoded by 1147405 or 1168796.
- Nonadecanoyl-CoA + Carnitine <-> Coenzyme A + Nonadecanoyl-carnitine in the cytoplasm. Carnitine O-acetyltransferase, encoded by 1147405 or 1168796.
- Carnitine + Octadecatrienoyl-CoA <-> Coenzyme A + Octadecatrienoyl-carnitine in the cytoplasm. Carnitine O-acetyltransferase, encoded by 1147405 or 1168796.
- Carnitine + Octadecadienoyl-CoA <-> Octadecadienoyl-carnitine + Coenzyme A in the cytoplasm. Carnitine O-acetyltransferase, encoded by 1147405 or 1168796.
- Carnitine + Octadecenoyl-CoA <-> Coenzyme A + Octadecenoyl-carnitine in the cytoplasm. Carnitine O-acetyltransferase, encoded by 1147405 or 1168796.
- Octadecenoyl-CoA + Phytosphingosine(C18) -> Coenzyme A + Cerebrin 1(comp. B) in the cytoplasm. Ceramide synthase, encoded by 1178135.
- 0.25 Cerebrin 1(comp. C) + 0.25 Cerebrin 1(comp. D) + 0.25 Cerebrin 1(comp. B) + 0.25 Cerebrin 1(comp. A) -> Cerebrin 1 in the cytoplasm. Artificial reaction, no gene assigned.
- 0.008912 Monoacylglycerol + 4.7e-05 Octadecatrienoate + 0.001746 Cardiolipin + 0.001009 Diacylglycerol + 0.00011967 Phosphatidylserine + 0.034062 Ergosterol + 2.5e-05 Galactosylceramide + 0.001664 Octadecadienoate + 2.4e-05 Glucocerebroside 2 + 0.012374 Monoglucosyloxyoctadecenoic acid + 0.000223 Tetradecanoate + 0.010038 Ergosterolester + 0.001678 Octadecenoate + 5e-06 Trigalactosyldimannosylinositol-P-ceramide + 3.1e-05 Cerebrin 2 + 0.007859 Digalactosyl diglyceride + 2.4e-05 Glucocerebroside 1 + 3e-05 Cerebrin 1 + 0.030053 Monogalactosyl diglyceride + 0.005104 Phosphatidylcholine + 0.00148 Hexadecanoate + 0.000245 Octadecanoate + 0.0116023 Phosphatidylethanolamine + 0.010083 Triacylglycerol -> lipids in the cytoplasm. Lipids synthesis, no gene assigned.
- Octadecenoyl-CoA + Phytosphingosine(C20) -> Cerebrin 1(comp. D) + Coenzyme A in the cytoplasm. Ceramide synthase, encoded by 1178135.
- Octadecenoyl-CoA + Sphinganine(C18) -> Cerebrin 2(comp. B) + Coenzyme A in the cytoplasm. Ceramide synthase, encoded by 1178135.
- 0.25 Cerebrin 2(comp. B) + 0.25 Cerebrin 2(comp. C) + 0.25 Cerebrin 2(comp. D) + 0.25 Cerebrin 2(comp. A) -> Cerebrin 2 in the cytoplasm. Artificial reaction, no gene assigned.
- Cerebrin 2 + 1-Phosphatidyl-D-myo-inositol -> H2O + Inositol phosphorylceramide in the cytoplasm. IPC synthase, mannosyl diphosphorylinositol ceramide synthase, encoded by 1141722.
- GDP-mannose + Inositol phosphorylceramide -> GDP + Mannose-inositol-P-ceramide in the cytoplasm. MIPC synthase, encoded by 1086468.
- GDP-mannose + Mannose-inositol-P-ceramide -> Di-mannosyl-inositol-P-ceramide + GDP in the cytoplasm. MIPC synthase, encoded by 1086468.
- Di-mannosyl-inositol-P-ceramide + UDP-galactose -> Galactosyl-Dimannosyl-inositol-P-ceramide + UDP in the cytoplasm. Galactosyltransferase, encoded by 1087806 and 1177731 and 1184212 and 1141641 and 1181447 and 1157411 and 1183575 and 1163981 and 1147378 and 1038150.
- Galactosyl-Dimannosyl-inositol-P-ceramide + UDP-galactose -> Digalactosyl-dimannosyl-inositol-P-ceramide + UDP in the cytoplasm. Galactosyltransferase, encoded by 1087806 and 1177731 and 1184212 and 1141641 and 1181447 and 1157411 and 1183575 and 1163981 and 1147378 and 1038150.
- Digalactosyl-dimannosyl-inositol-P-ceramide + UDP-galactose -> Trigalactosyldimannosylinositol-P-ceramide + UDP in the cytoplasm. Galactosyltransferase, encoded by 1087806 and 1177731 and 1184212 and 1141641 and 1181447 and 1157411 and 1183575 and 1163981 and 1147378 and 1038150.
- Cerebrin 2(comp. B) + UDP-galactose -> Galactosylceramide(Comp. B) + UDP in the cytoplasm. 2-hydroxyacylsphingosine 1-beta-galactosyltransferase, encoded by 1167341.
- 0.5 Galactosylceramide(Comp. B) + 0.5 Galactosylceramide(Comp. A) -> Galactosylceramide in the cytoplasm. Artifical reaction, no gene assigned.
- Sphinganine(C20) + Octadecenoyl-CoA -> Coenzyme A + Cerebrin 2(comp. D) in the cytoplasm. Ceramide synthase, encoded by 1178135.
- Sphinganine(C19:1) + Octadecenoyl-CoA -> Coenzyme A + Cerebroside 2 in the cytoplasm. Ceramide synthase, encoded by 1178135.
- Cerebroside 2 + UDP-glucose -> Glucocerebroside 2 + UDP in the cytoplasm. 2-hydroxyacylsphingosine 1-beta-glucosyltransferase, encoded by 1120588.
- Octadecenoyl-CoA + H2O + UDP-glucose <-> Coenzyme A + Monoglucosyloxyoctadecenoic acid + UDP in the cytoplasm. lipid galactosyltransferase, encoded by 1087806 and 1177731 and 1184212 and 1141641 and 1181447 and 1157411 and 1183575 and 1163981 and 1147378 and 1038150.
- Carnitine + Octadecanoyl-CoA <-> Coenzyme A + Octadecanoyl-carnitine in the cytoplasm. Carnitine O-acetyltransferase, encoded by 1147405 or 1168796.
- L-Serine + Octadecanoyl-CoA -> 3-dehydrosphinganine(C20) + Coenzyme A + CO2 in the cytoplasm. Serine C-palmitoyltransferase, encoded by 1129917 and 1098132 and 1107881 and 1113010.
- Proton (energy metabolism) + 3-dehydrosphinganine(C20) + NADPH -> Sphinganine(C20) + NADP(+) in the cytoplasm. 3-dehydrosphinganine reductase, encoded by 1151842.
- Proton (energy metabolism) + Sphinganine(C20) + Oxygen + NADPH -> H2O + Phytosphingosine(C20) + NADP(+) in the cytoplasm. Sphingosine hydroxylase/ syringomycin response protein 2, encoded by 1182343.
- Octadecanoyl-CoA + Phytosphingosine(C20) -> Cerebrin 1(comp. C) + Coenzyme A in the cytoplasm. Ceramide synthase, encoded by 1178135.
- Xylitol + NADP(+) -> Proton (energy metabolism) + NADPH + D-Xylulose in the cytoplasm. xylitol dehydrogenase, encoded by 1143936.
- Proton (energy metabolism) + D-Galacturonate + NADH -> L-Galactonate + NAD(+) in the cytoplasm. D-galacturonate reductase, encoded by 1158309.
- NAD(+) + Ethanol -> Proton (energy metabolism) + Acetaldehyde + NADH in the cytoplasm. Alcohol dehydrogenase (adhA), encoded by 1117792 or 1145368 or 1161532 or 1024820 or 1163724 or 1082546 or 1105781 or 1183869 or 1157864 or 1179776 or 1187595 or 1178396 or 1143012 or 1183279 or 1081783 or 42017 or 1130146 or 1173335 or 1175949 or 1123727 or 1176498 or 1188378 or 1186925 or 1121539 or 1153312 or 1189066 or 188804 or 1180719 or 1111755 or 1178394 or 1150768 or 1149404 or 1183876.
- D-Arabitol + NADP(+) <-> Proton (energy metabolism) + NADPH + D-Ribulose in the cytoplasm. D-arabinitol dehydrogenase (NADP+), encoded by 1142184. Closed in the default model.
- NADP(+) + 6-Phospho-D-gluconate <-> Proton (energy metabolism) + 6-phospho-2-dehydro-D-gluconate + NADPH in the cytoplasm. 6-phosphogluconate dehydrogenase, encoded by 1138789.
- Galactitol + NADP(+) <-> Proton (energy metabolism) + D-Galactose + NADPH in the cytoplasm. Aldehyde reductase (Polyol dehydrogenase (NADP+)), encoded by 1082229 or 1098476 or 1108731 or 1126157 or 1127092 or 1090836.
- D-Galactose <-> beta-D-galactose in the cytoplasm. aldose-1-epimerase, encoded by 1128227 or 1144912.
- ATP + D-Galactose -> Proton (energy metabolism) + ADP + alpha-D-Galactose 1-phosphate in the cytoplasm. Galactokinase, encoded by 1027508.
- UTP + alpha-D-Galactose 1-phosphate -> Pyrophosphate + UDP-galactose in the cytoplasm. UTP-hexose-1-phosphate uridylyltransferase (UDP-galactose pyrophosphorylase), encoded by 174413.
- UDP-galactose <-> UDP-glucose in the cytoplasm. UDPglucose 4-epimerase, encoded by 1141637 or 1122260 or 1128227 or 1172501 or 1149963 or 1152212 or 1157348.
- alpha-D-Galactose 1-phosphate + UDP-glucose <-> UDP-galactose + alpha-D-Glucose 1-phosphate in the cytoplasm. UDP-glucose-hexose-1-phosphate uridylyltransferase, encoded by 174413.
- UTP + alpha-D-Glucose 1-phosphate -> Pyrophosphate + UDP-glucose in the cytoplasm. UTP-glucose-1-phosphate uridylyltransferase (UDP glucose pyrophosphorylase), encoded by 1172303.
- D-Glucose 6-phosphate + UDP-glucose -> alpha,alpha-Trehalose 6-phosphate + UDP in the cytoplasm. Alpha,alpha-trehalose-phosphate synthase (UDP-forming) 1 (tpsA, tpsB), encoded by 1120960 and 1139489 and 1156210 and 1105321 and 1180293 and 1080687.
- H2O + alpha,alpha-Trehalose 6-phosphate -> alpha,alpha-Trehalose + Orthophosphate in the cytoplasm. Trehalose-phosphatase, encoded by 1120960 and 1139489 and 1156210 and 1105321 and 1180293 and 1080687.
- alpha,alpha-Trehalose + H2O -> 2 D-Glucose in the cytoplasm. Alpha,alpha-trehalase, encoded by 1131689 or 1149855.
- D-Glucose <-> 0.33 alpha-D-Glucose + 0.67 beta-D-Glucose in the cytoplasm. Non enzymatic reaction, no gene assigned.
- alpha-D-Glucose <-> beta-D-Glucose in the cytoplasm. Aldose 1-epimerase, encoded by 1128227 or 1144912.
- ATP + beta-D-Glucose -> Proton (energy metabolism) + beta-D-Glucose 6-phosphate + ADP in the cytoplasm. Glucokinase (glkA), encoded by 1145180 or 1143262 or 1155494 or 1170464.
- alpha-D-Glucose 6-phosphate <-> beta-D-Glucose 6-phosphate in the cytoplasm. Glucose-6-phosphate 1-epimerase, encoded by 1145755.
- 2 Proton (energy metabolism) + 2 NADH + UDP-galacturonate <-> 2 NAD(+) + H2O + UDP-galactose in the cytoplasm. UDP-D-galactose dehydrogenase, encoded by 1162171 or 1158309 or 1126157 or 1115373.
- NAD(+) + Erythritol -> Proton (energy metabolism) + L-Erythrulose + NADH in the cytoplasm. Erythrose dehydrogenase, no gene assigned.
- ATP + L-Erythrulose -> Proton (energy metabolism) + L-Erythrulose 1-phosphate + ADP in the cytoplasm. Erythrulose kinase, no gene assigned.
- L-Erythrulose 1-phosphate -> D-Glyceraldehyde 3-phosphate + Formaldehyde in the cytoplasm. Ketotetrose-phosphate aldolase, no gene assigned.
- D-Glyceraldehyde 3-phosphate -> Orthophosphate + Methylglyoxal in the cytoplasm. chemical reaction, no gene assigned.
- Glutathione + Methylglyoxal <-> S-D-Lactoylglutathione in the cytoplasm. Lactoylglutathione lyase (glyoxylase I), encoded by 52241 or 1147004 or 1097728.
- S-D-Lactoylglutathione + H2O -> Proton (energy metabolism) + Glutathione + D-Lactate in the cytoplasm. Hydroxyacylglutathione hydrolase (glyoxylase II), encoded by 1095189.
- ATP + L-rhamnulose <-> Proton (energy metabolism) + ADP + L-rhamnulose 1-phosphate in the cytoplasm. L-Rhamnulose kinase, no gene assigned.
- beta-D-Fructose 6-phosphate + Proton (energy metabolism) + NADH <-> NAD(+) + D-Mannitol 1-phosphate in the cytoplasm. Mannitol-1-phosphate 5-dehydrogenase, encoded by 1144666.
- D-Mannitol 1-phosphate + H2O -> Orthophosphate + D-Mannitol in the cytoplasm. Mannitol-1-phosphatase (Mannitol-1-phosphate phosphatase), no gene assigned.
- NADP(+) + D-Mannitol -> D-Fructose + Proton (energy metabolism) + NADPH in the cytoplasm. Mannitol 2-dehydrogenase (NADP+), encoded by 1155476.
- NAD(+) + D-Mannitol <-> D-Fructose + Proton (energy metabolism) + NADH in the cytoplasm. D-Mannitol:NAD+ 2-oxidoreductase, encoded by 1146052. Closed in the default model.
- NAD(+) + D-Sorbitol <-> D-Fructose + Proton (energy metabolism) + NADH in the cytoplasm. Sorbitol (glucitol) dehydrogenase (NAD+), encoded by 1182390.
- NAD(+) + D-Sorbitol <-> D-Fructose + Proton (energy metabolism) + NADH in the cytoplasm. L-iditol 2-dehydrogenase, encoded by 1182390 or 1099233 or 1202347 or 1123897 or 1091425 or 1121800 or 1143012 or 1142184 or 1159458 or 1151300 or 1098598 or 1136712. Closed in the default model.
- D-Fructose + ATP -> Proton (energy metabolism) + ADP + D-Fructose 1-phosphate in the cytoplasm. ketohexokinase, encoded by 1162388.
- D-Fructose 1-phosphate <-> L-Glyceraldehyde + Glycerone phosphate in the cytoplasm. fructose-bisphosphate aldolase, class II, encoded by 1144775 or 211172 or 1132762.
- 2-dehydro-3-deoxy-D-gluconate <-> Pyruvate + L-Glyceraldehyde in the cytoplasm. 2-keto-3-deoxygluconate aldolase, no gene assigned.
- 2-Dehydro-3-deoxy-D-galactonate <-> Pyruvate + L-Glyceraldehyde in the cytoplasm. 2-Dehydro-3-deoxy-D-galactonate aldolase, no gene assigned.
- 2 Proton (energy metabolism) + D-Glycerate + NADH <-> NAD(+) + L-Glyceraldehyde + H2O in the cytoplasm. D-Glyceraldehyde:NAD+ oxidoreductase, encoded by 1148193 or 1123262 or 1120384 or 1126238 or 1154925 or 1149853 or 1183901 or 1162110 or 1160823 or 1169241 or 1099994 or 1157580 or 1185607.
- Proton (energy metabolism) + L-Glyceraldehyde + NADPH <-> Glycerol + NADP(+) in the cytoplasm. primary_alcohol:NADP+ oxidoreductase, encoded by 1090376. Closed in the default model.
- Glycerol + ATP -> Proton (energy metabolism) + glycerol monophosphate + ADP in the cytoplasm. ATP:glycerol 3-phosphotransferase, encoded by 1093505.
- Proton (energy metabolism) + L-Sorbose + NADH -> NAD(+) + D-Sorbitol in the cytoplasm. D-Sorbitol dehydrogenase (acceptor), encoded by 1111981.
- NAD(+) + Xylitol -> Proton (energy metabolism) + D-Xylulose + NADH in the cytoplasm. D-Xylulose reductase (xylitol dehydrogenase), encoded by 1143012.
- Phenylpyruvate + Proton (energy metabolism) -> Phenylacetaldehyde + CO2 in the cytoplasm. Phenylpyruvate decarboxylase, encoded by 1088447.
- H2O + Phenylacetaldehyde + NADP(+) <-> 2 Proton (energy metabolism) + Phenylacetate + NADPH in the cytoplasm. Phenylacetaldehyde dehydrogenase, encoded by 1120384.
- Proton (energy metabolism) + Oxygen + Phenylacetate + NADH -> NAD(+) + H2O + 2-hydroxyphenylacetic acid in the cytoplasm. Phenylacetate 2-hydroxylase, encoded by 1123789.
- Proton (energy metabolism) + Oxygen + 2-hydroxyphenylacetic acid + NADPH -> Homogentisate + H2O + NADP(+) in the cytoplasm. 2-Phenylacetate 5-hydroxylase, no gene assigned.
- Oxygen + Homogentisate <-> Proton (energy metabolism) + maleylacetoacetate in the cytoplasm. Homogentisate oxygenase, encoded by 1096049 or 1156453 or 1167463.
- Proton (energy metabolism) + Oxygen + Phenylacetate + NADPH -> H2O + 4-hydroxyphenylacetic acid + NADP(+) in the cytoplasm. Phenylacetate hydroxylase, no gene assigned.
- Proton (energy metabolism) + Oxygen + NADPH + 4-hydroxyphenylacetic acid <-> H2O + NADP(+) + 4-hydroxymandelate in the cytoplasm. 4-hydroxyphenylacetic acid monoxygenase, no gene assigned.
- NADP(+) + 4-hydroxymandelate -> Proton (energy metabolism) + NADPH + 4-hydroxybenzoylformic acid in the cytoplasm. 4-hydroxymandelate dehydrogenase, no gene assigned.
- NAD(+) + H2O + 4-hydroxybenzaldehyde <-> Proton (energy metabolism) + 4-hydroxybenzoic acid + NADH in the cytoplasm. 4-hydroxybenzaldehyde dehydrogenase, no gene assigned.
- Proton (energy metabolism) + Terephthalate + NADPH + Oxygen <-> (1R,6S)-dihydroxycyclohexa-2,4-diene-1,4-dicarboxylate + NADP(+) in the cytoplasm. 1,4-dicarboxybenzoate 1,2-dioxygenase, no gene assigned.
- (1R,6S)-dihydroxycyclohexa-2,4-diene-1,4-dicarboxylate + NADP(+) <-> Proton (energy metabolism) + Protocatechuate + NADPH + CO2 in the cytoplasm. cis-4,5-dihydroxycyclohexa-1(6),2-diene-1,4-dicarboxylate:NADP+oxidoreductase (decarboxylating), no gene assigned.
- Proton (energy metabolism) + NADPH + Oxygen + 3-hydroxybenzoate; m-hydroxybenzoate <-> Protocatechuate + H2O + NADP(+) in the cytoplasm. 3-hydroxybenzoate 4-hydroxylase, encoded by 1175454 or 172555 or 1132706 or 1138481 or 1227872 or 1080155 or 1148703 or 1085438.
- NADP(+) + Ribitol -> Proton (energy metabolism) + NADPH + D-Ribulose in the cytoplasm. Ribitol dehydrogenase, encoded by 1170613 or 1154731.
- NAD(+) + H2O + Vanillin <-> Proton (energy metabolism) + Vanillate + NADH in the cytoplasm. vanillin dehydrogenase, no gene assigned.
- 2 H2O + Benzonitrile <-> Proton (energy metabolism) + Benzoic acid + NH3 in the cytoplasm. benzonitrilase, encoded by 1101697 or 1114009 or 52578 or 1225758 or 1182456 or 1160997 or 1182808 or 40928 or 1123739.
- Proton (energy metabolism) + Oxygen + NADPH + Benzoic acid -> 4-hydroxybenzoic acid + H2O + NADP(+) in the cytoplasm. benzoate 4-monooxygenase (benzoate-para-hydroxylase A, bphA), encoded by 172555.
- 4-hydroxybenzoic acid + all-trans-polyprenyl diphosphate -> Pyrophosphate + 4-hydroxy-3-polyprenylbenzoate in the cytoplasm. polyisopentenylpyrolinate:4-hydroxybenzoate nonaprenyltransferase, encoded by 1125793.
- Oxygen + 4-hydroxy-3-polyprenylbenzoate -> 3-polyprenyl-4,5-dihydroxybenzoate in the cytoplasm. uncharacterized enzyme, no gene assigned.
- 3-polyprenyl-4,5-dihydroxybenzoate + S-Adenosyl-L-methionine, S-Adenosyl-L-methionine; Acylcarnitine -> Proton (energy metabolism) + 3-polyprenyl-4-hydroxy-5-methoxybenzoate + S-Adenosyl-L-homocysteine in the cytoplasm. S-adenosyl-L-methionine:3-polyprenyl-4,5-dihydroxylate 5-O-methyltransferase, encoded by 1222437.
- Proton (energy metabolism) + Oxygen + Indole + NADPH <-> 3-hydroxyindoxyle + H2O + NADP(+) in the cytoplasm. indole monooxygenase, no gene assigned.
- 3-hydroxyindoxyle + Oxygen <-> N-formylanthranilate in the cytoplasm. 3-hydroxyindoxyl dioxygenase, no gene assigned.
- D-Arabitol + NADP(+) -> Proton (energy metabolism) + NADPH + D-Xylulose in the cytoplasm. D-arabinitol dehydrogenase (NADP+), encoded by 1142184.
- Proton (energy metabolism) + L-Kynurenine + Oxygen + NADPH <-> H2O + 3-Hydroxykynurenine + NADP(+) in the cytoplasm. L-Kynurenine,NADPH:oxygen oxidoreductase (3-hydroxylating), encoded by 1184382 or 1162554.
- H2O + 3-Hydroxykynurenine -> L-Alanine + Proton (energy metabolism) + 3-Hydroxyanthranilate in the cytoplasm. Kynureninase, encoded by 1111060 and 1124343.
- L-Alanine + Glyoxylate <-> Pyruvate + Glycine in the cytoplasm. Alanine-glyoxylate transaminase, encoded by 1129086.
- Glycine + ATP + gamma-L-Glutamyl-L-cysteine -> Proton (energy metabolism) + Glutathione + Orthophosphate + ADP in the cytoplasm. gamma-L-glutamyl-L-cysteine:glycine ligase (ADP-forming), encoded by 1130378 or 1118030 or 1031996 or 1156853.
- Oxygen + Benzoylamine + H2O <-> Proton (energy metabolism) + Hydrogen peroxide + Benzaldehyde + NH3 in the cytoplasm. Amine oxidase (AO-I and AO-II), encoded by 45789 or 1120791 or 1155673 or 1116243 or 1185552 or 1165383.
- NAD(+) + Benzaldehyde + H2O -> 2 Proton (energy metabolism) + Benzoic acid + NADH in the cytoplasm. NAD-benzaldehyde dehydrogenase, no gene assigned.
- NAD(+) + D-mandelate <-> Proton (energy metabolism) + NADH + Benzoylformate in the cytoplasm. D-mandelate dehydrogenase, encoded by 1220513.
- L-mandelate + NAD(+) <-> Proton (energy metabolism) + NADH + Benzoylformate in the cytoplasm. L-mandelate dehydrogenase, no gene assigned.
- Proton (energy metabolism) + Benzoylformate -> Benzaldehyde + CO2 in the cytoplasm. benzoylformate decarboxylase, encoded by 1121846.
- Benzaldehyde + H2O + NADP(+) -> 2 Proton (energy metabolism) + NADPH + Benzoic acid in the cytoplasm. NADP-benzaldehyde dehydrogenase, no gene assigned.
- Resocinol + Proton (energy metabolism) + Oxygen + NADPH <-> benzene-1,2,4-triol + H2O + NADP(+) in the cytoplasm. Resorcinol hydroxylase, encoded by 1206422 or 1085687 or 1227951 or 1125146 or 1125300 or 1125079 or 52617 or 1210999 or 1159718 or 1157253.
- benzene-1,2,4-triol + Oxygen <-> 2 Proton (energy metabolism) + 2-maleyl acetate in the cytoplasm. hydroxyquinol 1,2-dioxygenase, encoded by 1117813.
- Proton (energy metabolism) + 2-maleyl acetate + NADPH <-> NADP(+) + 3-oxoadipate in the cytoplasm. maleylacetate reductase, encoded by 1092522 or 1184403.
- beta-D-Glucose + NADP(+) -> Proton (energy metabolism) + NADPH + d-Glucono-1,5-lactone in the cytoplasm. beta-D-Glucose:NADP+ 1-oxoreductase, encoded by 1163760.
- H2O + d-Glucono-1,5-lactone -> D-Gluconate in the cytoplasm. Spontaneous reaction or catalyzed by glucose oxidase, encoded by 1107630.
- ATP + D-Gluconate -> Proton (energy metabolism) + ADP + 6-Phospho-D-gluconate in the cytoplasm. Gluconokinase, encoded by 1162477.
- H2O + 6-Phospho-D-gluconate -> Orthophosphate + D-Gluconate in the cytoplasm. Alkaline phosphatase, encoded by 1184281.
- D-Gluconate <-> H2O + 2-dehydro-3-deoxy-D-gluconate in the cytoplasm. Gluconate dehydratase, encoded by 1186088.
- H2O + 6-Phospho-D-gluconate -> Orthophosphate + D-Gluconate in the cytoplasm. Acid phosphatase (aphA), encoded by 1184281 or 1168289 or 1166770 or 1169060 or 1189246 or 1080076 or 1119509 or 1181574 or 1115461 or 1145506 or 1092133 or 1188070 or 1188260 or 1168324 or 205624 or 1184154 or 1114635 or 1207585 or 1115583 or 1164036 or 1126241 or 1126144 or 1203955 or 128935. Closed in the default model.
- Proton (energy metabolism) + Gentisate aldehyde + Oxygen + H2O -> Gentisate + Hydrogen peroxide in the cytoplasm. R388, no gene assigned.
- Gentisate + Oxygen <-> 3-maleylpyruvate in the cytoplasm. gentisate 1,2-dioxygenase, encoded by 1168102 or 135462.
- 3-maleylpyruvate <-> 3-fumarylpyruvate in the cytoplasm. maleylpyruvate isomerase, encoded by 1164435.
- H2O + 3-fumarylpyruvate <-> 2 Proton (energy metabolism) + Pyruvate + Fumarate in the cytoplasm. acylpyruvate hydrolase, no gene assigned.
- (S)-Malate <-> Fumarate + H2O in the cytoplasm. Fumarate hydratase, encoded by 1133528.
- Argininosuccinate <-> L-Arginine + Fumarate in the cytoplasm. Argininosuccinate lyase, encoded by 1142378.
- L-Arginine + Oxygen -> H2O + CO2 + 4-Guanidino-butanamide in the cytoplasm. L-Arginine:oxygen 2-oxidoreductase (decarboxylating), no gene assigned.
- H2O + 4-Guanidino-butanamide -> 4-Guanidino-butanoate + NH3 in the cytoplasm. Amidase/acetamidase, encoded by 1173930 or 1138861 or 1109970 or 1084043 or 1116590 or 1171764 or 1117907 or 1164728 or 1105555 or 1183843 or 1169664 or 48084 or 1182824 or 1181031 or 1114591 or 1157383.
- 4-Guanidino-butanoate + H2O <-> Proton (energy metabolism) + 4-Aminobutanoate + Urea in the cytoplasm. 4-Guanidinobutanoate amidinohydrolase, no gene assigned.
- 4-Carboxymuconolactone + 2 Proton (energy metabolism) -> 3-Oxoadipate enol-lactone + CO2 in the cytoplasm. 4-carboxymuconolactone decarboxylase, encoded by 1166774.
- NAD(+) + Coenzyme A + Butanal <-> Proton (energy metabolism) + Butanoyl-CoA + NADH in the cytoplasm. Butanal dehydrogenase, no gene assigned.
- Pentylamine + Oxygen + H2O <-> Pentanal + Proton (energy metabolism) + Hydrogen peroxide + NH3 in the cytoplasm. Amine oxidase (maoN, AO-I, AO-II), encoded by 45789 or 1120791 or 1155673 or 1116243 or 1185552 or 1165383.
- Pentanal + NAD(+) + Coenzyme A <-> Proton (energy metabolism) + Pentanoyl-CoA + NADH in the cytoplasm. Butanal dehydrogenase, no gene assigned.
- D-Glucosamine 6-phosphate + Acetyl-CoA <-> Proton (energy metabolism) + Coenzyme A + N-Acetyl-D-glucosamine 6-phosphate in the cytoplasm. Glucosamine-phosphate N-acetyltransferase, encoded by 1119256.
- D-Glucosaminide + Proton (energy metabolism) + H2O <-> D-Glucosamine in the cytoplasm. exo-1,4-beta-D-glucosaminidase, encoded by 1083364.
- ATP + D-Glucosamine -> Proton (energy metabolism) + ADP + D-Glucosamine 6-phosphate in the cytoplasm. Hexokinase (hxk), encoded by 1145180 or 1143262 or 1155494 or 1170464.
- H2O + D-Glucosamine 6-phosphate -> beta-D-Fructose 6-phosphate + NH3 in the cytoplasm. glucosamine-6-phosphate deaminase, encoded by 1029021.
- beta-D-Fructose 6-phosphate + Orthophosphate -> Acetyl phosphate + H2O + D-Erythrose 4-phosphate in the cytoplasm. Fructose-6-phosphate phosphoketolase, encoded by 1184891 or 1161945.
- D-Mannose 6-phosphate <-> beta-D-Fructose 6-phosphate in the cytoplasm. Mannose-6-phosphate isomerase, encoded by 1160758 or 1186953.
- beta-D-Fructose 6-phosphate + ATP -> Proton (energy metabolism) + ADP + D-Fructose 2,6-bisphosphate in the cytoplasm. 6-Phosphofructo-2-kinase (Phosphofructokinase 2), encoded by 1087707 or 1119580 or 1087026.
- H2O + D-Fructose 2,6-bisphosphate -> beta-D-Fructose 6-phosphate + Orthophosphate in the cytoplasm. D-Fructose-2,6-bisphosphate 2-phosphohydrolase, encoded by 1087707.
- beta-D-Fructose 6-phosphate + L-Glutamine -> L-Glutamate + D-Glucosamine 6-phosphate in the cytoplasm. Glutamine-fructose-6-phosphate transaminase (isomerizing), encoded by 1125617 or 1168482 or 1188453.
- L-Glutamate + 3-Phosphonooxypyruvate -> 2-Oxoglutarate + 3-Phosphoserine in the cytoplasm. Phosphoserine transaminase, encoded by 1089325.
- L-Glutamate + 3-Carboxy-4-methyl-2-oxopentanoate <-> L-Leucine + 2-Oxoglutarate in the cytoplasm. Branched chain amino acid aminotransferase, encoded by 1156575 or 1184874 or 1093795 or 1118321 or 1148631 or 43811 or 1090254.
- L-Glutamate + (S)-3-Methyl-2-oxopentanoic acid <-> L-Isoleucine + 2-Oxoglutarate in the cytoplasm. Branched chain amino acid aminotransferase, encoded by 1156575 or 1184874 or 1093795 or 1118321 or 1148631 or 43811 or 1090254.
- Phenylpyruvate + L-Glutamate <-> 2-Oxoglutarate + L-Phenylalanine in the cytoplasm. Phenylalanine:alpha-ketoglutarate aminotransferase, encoded by 1158211 and 1086840 and 1174432 and 1119261 and 1176455 and 1146675 and 1117757 and 1125022 and 1200546 and 1143532 and 1110783 and 1114947 and 1153235.
- L-Glutamate + 3-(4-Hydroxyphenyl)pyruvate <-> L-Tyrosine + 2-Oxoglutarate in the cytoplasm. Aspartate transaminase, encoded by 1158211 and 1086840 and 1174432 and 1119261 and 1176455 and 1146675 and 1117757 and 1125022 and 1200546 and 1143532 and 1110783 and 1114947 and 1153235.
- L-Glutamate + 3-(4-Hydroxyphenyl)pyruvate <-> L-Tyrosine + 2-Oxoglutarate in the cytoplasm. Aspartate transaminase, encoded by 1158211 or 1086840 or 1174432 or 1119261 or 1176455 or 1146675 or 1117757 or 1125022 or 1200546 or 1143532 or 1110783 or 1114947 or 1153235. Closed in the default model.
- L-Glutamate + 3-(4-Hydroxyphenyl)pyruvate <-> L-Tyrosine + 2-Oxoglutarate in the cytoplasm. Aspartate transaminase, encoded by 1158211 or 1086840 or 1174432 or 1119261 or 1176455 or 1146675 or 1117757 or 1125022 or 1200546 or 1143532 or 1110783 or 1114947 or 1153235. Closed in the default model.
- L-Glutamate + 3-(4-Hydroxyphenyl)pyruvate <-> L-Tyrosine + 2-Oxoglutarate in the cytoplasm. Aspartate transaminase, encoded by 1158211. Closed in the default model.
- 2-Oxoglutarate + beta-Alanine <-> 3-Oxopropanoate(Malonate semialdehyde) + L-Glutamate in the cytoplasm. 4-aminobutyrate aminotransferase / (S)-3-amino-2-methylpropionate transaminase, encoded by 1145331.
- L-Glutamine + N-(5'-Phospho-D-1'-ribulosylformimino)-5-amino-1-(5''-phospho-D-ribosyl)-4-imidazolecarboxamide <-> 2 Proton (energy metabolism) + L-Glutamate + AICAR + D-erythro-1-(Imidazol-4-yl)glycerol 3-phosphate in the cytoplasm. Glutamine amidotransferase:cyclase/imidazole glycerol phosphate synthase, encoded by 1123047.
- 1-(5'-Phosphoribosyl)-5-amino-4-(N-succinocarboxamide)-imidazole <-> Fumarate + AICAR in the cytoplasm. 5'-phosphoribosyl-4-(N-succinocarboxamide)-5-aminoimidazole lyase, encoded by 1164950.
- 10-Formyltetrahydrofolate + AICAR <-> Tetrahydrofolate + 1-(5'-Phosphoribosyl)-5-formamido-4-imidazolecarboxamide in the cytoplasm. 5-aminoimidazole-4-carboxamide ribonucleotide (AICAR) transformylase / IMP cyclohydrolase, encoded by 1110412.
- 1-(5'-Phosphoribosyl)-5-formamido-4-imidazolecarboxamide <-> IMP + H2O in the cytoplasm. 5-aminoimidazole-4-carboxamide ribonucleotide (AICAR) transformylase / IMP cyclohydrolase, encoded by 1110412.
- GTP + IMP + L-Aspartate -> 2 Proton (energy metabolism) + N6-(1,2-Dicarboxyethyl)-AMP + Orthophosphate + GDP in the cytoplasm. Adenylosuccinate synthetase, encoded by 1102437.
- N6-(1,2-Dicarboxyethyl)-AMP -> Fumarate + AMP in the cytoplasm. 5'-phosphoribosyl-4-(N-succinocarboxamide)-5-aminoimidazole lyase, encoded by 1164950.
- 7e-05 Fumarate + 0.00039 Isocitrate + 0.013 Citrate + 0.00014 NADP(+) + 0.903093 Glycerol + 0.04 alpha,alpha-Trehalose + 0.18 D-Mannitol + 0.00018 NADH + 8e-05 NADPH + 0.01 D-Arabitol + 0.0017 NAD(+) + 0.3 Erythritol + 0.00065 (S)-Malate + 0.00091 Succinate -> small metabolites in the cytoplasm. Small metabolites pool, no gene assigned.
- 4 Proton (energy metabolism) + uroporphyrinogen III -> coproporphyrinogen III + 4 CO2 in the cytoplasm. uroporphyrinogen-III carboxy-lyase, encoded by 1162278.
- 2 Proton (energy metabolism) + 2 Oxygen -> Hydrogen peroxide + Oxygen in the cytoplasm. superoxide dismutase, encoded by 1146580 or 1117857 or 1135008 or 1143951 or 1145758 or 1167166. Closed in the default model.
- Proton (energy metabolism) + Pyruvate + NADPH + NH3 -> L-Alanine + H2O + NADP(+) in the cytoplasm. Alanine dehydrogenase (NADPH), encoded by 1024420.
- 65 L-Alanine [cytoplasm] + 48 L-Leucine [cytoplasm] + 4 L-Histidine [cytoplasm] + 25 L-Asparagine [cytoplasm] + 13 L-Lysine [cytoplasm] + 24 L-Isoleucine [cytoplasm] + 46 Glycine [cytoplasm] + 44 L-Aspartate [cytoplasm] + 2554 ATP [cytoplasm] + 3 L-Methionine [cytoplasm] + 22 L-Proline [cytoplasm] + 20 L-Tryptophan [cytoplasm] + 17 L-Glutamine [cytoplasm] + 25 L-Glutamate [cytoplasm] + 42 L-Valine [cytoplasm] + 20 L-Arginine [cytoplasm] + 27 L-Tyrosine [cytoplasm] + 88 L-Serine [cytoplasm] + 22 L-Phenylalanine [cytoplasm] + 74 L-Threonine [cytoplasm] + 10 L-Cysteine [cytoplasm] -> 2554 Proton (energy metabolism) [cytoplasm] + Glucoamylase (secreted to the medium) (extracellular) [extracellular] + 2554 Orthophosphate [cytoplasm] + 2554 ADP [cytoplasm]. Artifical protein synthesis reaction, encoded by 1166799.
- Proton (energy metabolism) + Pyruvate + NADH + NH3 -> L-Alanine + NAD(+) + H2O in the cytoplasm. Alanine dehydrogenase (NADH), encoded by 1024420.
- 0.622 L-Alanine [cytoplasm] + 0.716 L-Leucine [cytoplasm] + 0.132 L-Histidine [cytoplasm] + 0.452 L-Asparagine [cytoplasm] + 0.189 L-Lysine [cytoplasm] + 0.509 L-Isoleucine [cytoplasm] + 0.754 Glycine [cytoplasm] + 0.773 L-Aspartate [cytoplasm] + 39.37 ATP [cytoplasm] + 0.151 L-Methionine [cytoplasm] + 0.358 L-Proline [cytoplasm] + 0.207 L-Tryptophan [cytoplasm] + 0.283 L-Glutamine [cytoplasm] + 0.32 L-Glutamate [cytoplasm] + 0.603 L-Valine [cytoplasm] + 0.226 L-Arginine [cytoplasm] + 0.66 L-Tyrosine [cytoplasm] + 1.018 L-Serine [cytoplasm] + 0.264 L-Phenylalanine [cytoplasm] + 0.716 L-Threonine [cytoplasm] + 0.17 L-Cysteine [cytoplasm] -> Alpha-amylase (secreted to the medium) (extracellular) [extracellular] + 39.37 Orthophosphate [cytoplasm] + 39.37 ADP [cytoplasm]. Artifical protein synthesis reaction, no gene assigned.
- L-Alanine + ATP + transfer RNA -> Pyrophosphate + L-alanyl-tRNA(Ala) + AMP in the cytoplasm. L-alanine:tRNA(Ala) ligase (AMP-forming), encoded by 1092059.
- L-valyl-tRNA(Val) [cytoplasm] + L-lysyl-tRNA(Lys) [cytoplasm] + L-arginyl-tRNA(Arg) [cytoplasm] + N-formylmethionyl-tRNA(fMet) (mitochondrial) [mitochondria] + L-prolyl-tRNA(Pro) [cytoplasm] + L-methionyl-tRNA(Met) (mitochondrial) [mitochondria] + L-alanyl-tRNA(Ala) [cytoplasm] + L-isoleucyl-tRNA(Ile) [cytoplasm] + L-threonyl-tRNA(Thr) (mitochondrial) [mitochondria] + L-glutaminyl-tRNA(Gln) [cytoplasm] + L-histidyl-tRNA(His) [cytoplasm] + L-cysteinyl-tRNA(Cys) [cytoplasm] + L-glutaminyl-tRNA(Gln) (mitochondrial) [mitochondria] + L-seryl-tRNA(Ser) [cytoplasm] + L-tryptophanyl-tRNA(Trp) (mitochondrial) [mitochondria] + L-tyrosyl-tRNA(Tyr) [cytoplasm] + L-isoleucyl-tRNA(Ile) (mitochondrial) [mitochondria] + L-leucyl-tRNA(Leu) [cytoplasm] + L-asparaginyl-tRNA(Asn) (mitochondrial) [mitochondria] + glycyl-tRNA(Gly) [cytoplasm] + L-tyrosyl-tRNA(Tyr) (mitochondrial) [mitochondria] + L-threonyl-tRNA(Thr) [cytoplasm] + L-asparaginyl-tRNA(Asn) [cytoplasm] + L-methionyl-tRNA(Met) [cytoplasm] + L-phenylalanyl-tRNA(Phe) [cytoplasm] + L-tryptophanyl-tRNA(Trp) [cytoplasm] + L-aspartyl-tRNA(Asp) [cytoplasm] + L-glutamyl-tRNA(Glu) (mitochondrial) [mitochondria] + L-glutamyl-tRNA(Glu) [cytoplasm] + L-aspartyl-tRNA(Asp) (mitochondrial) [mitochondria] -> 10 transfer RNA (mitochondrial) [mitochondria] + artificial protein [cytoplasm] + 20 transfer RNA [cytoplasm]. Artificial protein synthesis (included for connectivity), no gene assigned.
- ATP + L-Aspartate + transfer RNA -> Pyrophosphate + L-aspartyl-tRNA(Asp) + AMP in the cytoplasm. L-aspartate:tRNA(Asp) ligase (AMP-forming), encoded by 55404 or 1024201 or 1120765 or 1221722.
- H2O + ATP + L-Asparagine + L-aspartyl-tRNA(Asp) -> Proton (energy metabolism) + L-Aspartate + Orthophosphate + ADP + L-asparaginyl-tRNA(Asn) in the cytoplasm. aspartyl-tRNA(Asn)/glutamyl-tRNA(Gln) amidotransferase subunit A, encoded by 1116590.
- L-Glutamine + L-Aspartate + H2O + ATP -> 2 Proton (energy metabolism) + Pyrophosphate + L-Glutamate + L-Asparagine + AMP in the cytoplasm. Asparagine synthase, encoded by 1146378 or 1117337 or 194603 or 186429.
- L-Asparagine + H2O -> L-Aspartate + NH3 in the cytoplasm. Asparaginase, encoded by 1156908.
- L-Aspartate + Oxygen + H2O -> Hydrogen peroxide + Oxaloacetate + NH3 in the cytoplasm. L-aspartate oxidase, encoded by 1169242.